A KEGG organism pathway
Organism: Neodiprion lecontei (redheaded pine sawfly) (Eukaryotes > Animals > Insects > Hymenoptera) (part 2 of 2)
Genes are placed on KEGG's reference pathway by orthology. The organism may not use every step.

Further reactions
Phosphatidylethanolamine <=> 1,2-Diacyl-sn-glycerol. Phosphatidylethanolamine + H2O <=> 1,2-Diacyl-sn-glycerol + Ethanolamine phosphate (R02052, EC 3.1.4.62). Catalysed by sphingomyelin synthase / ceramide phosphoethanolamine synthase / phosphatidylethanolamine phospholipase C: 107221165; ceramide phosphoethanolamine synthase / phosphatidylethanolamine phospholipase C: SMSr (107221726).
Phosphatidylethanolamine <=> 1,2-Diacyl-sn-glycerol. CDP-ethanolamine + 1,2-Diacyl-sn-glycerol <=> CMP + Phosphatidylethanolamine (R02057, EC 2.7.8.1). Catalysed by ethanolaminephosphotransferase: 107224919; choline/ethanolamine phosphotransferase: bbc (107216563).
ADP <=> ATP. ATP + NDP <=> ADP + Nucleoside triphosphate (R00331, EC 2.7.4.6). Catalysed by nucleoside-diphosphate kinase: nmdyn-D6 (107220399), nmdyn-D7 (107222196), awd (107226150).
L-Ornithine <=> L-Glutamate 5-semialdehyde. L-Ornithine + 2-Oxoglutarate <=> L-Glutamate 5-semialdehyde + L-Glutamate (R00667, EC 2.6.1.13). Catalysed by ornithine--oxo-acid transaminase: 107227219, Oat (107227220).
L-Glutamate 5-semialdehyde <=> L-Glutamyl 5-phosphate. L-Glutamate 5-semialdehyde + Orthophosphate + NADP+ <=> L-Glutamyl 5-phosphate + NADPH + H+ (R03313, EC 1.2.1.41). Catalysed by delta-1-pyrroline-5-carboxylate synthetase: P5CS.
L-Ornithine <=> Putrescine. L-Ornithine <=> Putrescine + CO2 (R00670, EC 4.1.1.17). Catalysed by ornithine decarboxylase: 107218915, 107226555, 107227011.
S-Adenosylmethioninamine + Putrescine <=> Spermidine. S-Adenosylmethioninamine + Putrescine <=> 5'-Methylthioadenosine + Spermidine (R01920, EC 2.5.1.16). Catalysed by spermidine synthase: SpdS (107218851).
sn-Glycerol 3-phosphate <=> Glycerone phosphate. sn-Glycerol 3-phosphate + NAD+ <=> Glycerone phosphate + NADH + H+ (R00842, EC 1.1.1.8). Catalysed by glycerol-3-phosphate dehydrogenase (NAD+): 107221586, 107221590.
sn-Glycerol 3-phosphate <=> Glycerone phosphate. sn-Glycerol 3-phosphate + FAD <=> Glycerone phosphate + FADH2 (R00848, EC 1.1.5.3). Catalysed by glycerol-3-phosphate dehydrogenase: Gpo1 (107224132).
sn-Glycerol 3-phosphate <=> 1-Acyl-sn-glycerol 3-phosphate. sn-Glycerol 3-phosphate + Acyl-CoA <=> 1-Acyl-sn-glycerol 3-phosphate + CoA (R00851, EC 2.3.1.15). Catalysed by glycerol-3-phosphate O-acyltransferase 1/2: mino (107220086); glycerol-3-phosphate O-acyltransferase 3/4: Gpat4 (107224956).
D-Ribulose 5-phosphate <=> D-Xylulose 5-phosphate (R01529, EC 5.1.3.1). Catalysed by ribulose-phosphate 3-epimerase: Rpe (107226382).
4-Hydroxy-3-polyprenylbenzoate <=> 3,4-Dihydroxy-5-polyprenylbenzoate. 4-Hydroxy-3-polyprenylbenzoate + 2 Reduced [2Fe-2S] ferredoxin + Oxygen + 2 H+ <=> 3,4-Dihydroxy-5-polyprenylbenzoate + 2 Oxidized [2Fe-2S] ferredoxin + H2O (R08770, EC 1.14.15.45). Catalysed by 4-hydroxy-3-polyprenylbenzoate 5-hydroxylase / 2-methoxy-6-polyprenylphenol 4-hydroxylase: Coq6 (107216898).
3,4-Dihydroxy-5-polyprenylbenzoate <=> 3-Methoxy-4-hydroxy-5-polyprenylbenzoate. 3,4-Dihydroxy-5-polyprenylbenzoate + S-Adenosyl-L-methionine <=> 3-Methoxy-4-hydroxy-5-polyprenylbenzoate + S-Adenosyl-L-homocysteine (R08771, EC 2.1.1.114). Catalysed by polyprenyldihydroxybenzoate methyltransferase / 3-demethylubiquinol 3-O-methyltransferase: Coq3 (107217665).
3-Methoxy-4-hydroxy-5-polyprenylbenzoate <=> 2-Polyprenyl-6-methoxyphenol. 3-Methoxy-4-hydroxy-5-polyprenylbenzoate <=> 2-Polyprenyl-6-methoxyphenol + CO2 (R08772, EC 4.1.1.130). Catalysed by 4-hydroxy-3-methoxy-5-polyprenylbenzoate decarboxylase: 107227184.
2-Polyprenyl-6-methoxyphenol <=> 2-Polyprenyl-6-methoxy-1,4-benzoquinone. 2-Polyprenyl-6-methoxyphenol + Oxygen <=> 2-Polyprenyl-6-methoxy-1,4-benzoquinone + H2O (R08773, EC 1.14.13.-). Catalysed by 4-hydroxy-3-polyprenylbenzoate 5-hydroxylase / 2-methoxy-6-polyprenylphenol 4-hydroxylase: Coq6.
2-Polyprenyl-6-methoxy-1,4-benzoquinone <=> 2-Polyprenyl-3-methyl-6-methoxy-1,4-benzoquinone. 2-Polyprenyl-6-methoxy-1,4-benzoquinone + S-Adenosyl-L-methionine <=> 2-Polyprenyl-3-methyl-6-methoxy-1,4-benzoquinone + S-Adenosyl-L-homocysteine (R08774). Catalysed by 2-methoxy-6-polyprenyl-1,4-benzoquinol methylase: Coq5.
2-Polyprenyl-3-methyl-6-methoxy-1,4-benzoquinone <=> 2-Polyprenyl-3-methyl-5-hydroxy-6-methoxy-1,4-benzoquinone. 2-Polyprenyl-3-methyl-6-methoxy-1,4-benzoquinone + Reduced acceptor + Oxygen <=> 2-Polyprenyl-3-methyl-5-hydroxy-6-methoxy-1,4-benzoquinone + Acceptor + H2O (R08775, EC 1.14.13.-). Catalysed by 3-demethoxyubiquinol 3-hydroxylase: Coq7.
2-Polyprenyl-3-methyl-5-hydroxy-6-methoxy-1,4-benzoquinone <=> Ubiquinone. 2-Polyprenyl-3-methyl-5-hydroxy-6-methoxy-1,4-benzoquinone + S-Adenosyl-L-methionine <=> Ubiquinone + S-Adenosyl-L-homocysteine (R08781, EC 2.1.1.64). Catalysed by polyprenyldihydroxybenzoate methyltransferase / 3-demethylubiquinol 3-O-methyltransferase: Coq3.
2-Polyprenyl-3-methyl-6-methoxy-1,4-benzoquinone <=> 2-Polyprenyl-3-methyl-5-hydroxy-6-methoxy-1,4-benzoquinone. 2-Polyprenyl-3-methyl-6-methoxy-1,4-benzoquinone + NADH + Oxygen <=> 2-Polyprenyl-3-methyl-5-hydroxy-6-methoxy-1,4-benzoquinone + NAD+ + H2O (R13408, EC 1.14.13.253). Catalysed by 3-demethoxyubiquinone 3-hydroxylase (NADH): Coq7.
D-Fructose 6-phosphate <=> D-Fructose 1,6-bisphosphate. ATP + D-Fructose 6-phosphate <=> ADP + D-Fructose 1,6-bisphosphate (R00756, EC 2.7.1.11). Catalysed by 6-phosphofructokinase 1: Pfk (107219025).
D-Fructose 1,6-bisphosphate <=> Glycerone phosphate + D-Glyceraldehyde 3-phosphate (R01068, EC 4.1.2.13). Catalysed by fructose-bisphosphate aldolase, class I: 107219604, 107219619.
D-Glyceraldehyde 3-phosphate <=> Glycerone phosphate (R01015, EC 5.3.1.1). Catalysed by triosephosphate isomerase (TIM): Tpi (107216475).
D-Glyceraldehyde 3-phosphate <=> 3-Phospho-D-glyceroyl phosphate. D-Glyceraldehyde 3-phosphate + Orthophosphate + NAD+ <=> 3-Phospho-D-glyceroyl phosphate + NADH + H+ (R01061, EC 1.2.1.12). Catalysed by glyceraldehyde 3-phosphate dehydrogenase (phosphorylating): 107223442, 107223461.
D-Glyceraldehyde 3-phosphate + D-Fructose 6-phosphate <=> D-Erythrose 4-phosphate + D-Xylulose 5-phosphate. D-Fructose 6-phosphate + D-Glyceraldehyde 3-phosphate <=> D-Erythrose 4-phosphate + D-Xylulose 5-phosphate (R01067, EC 2.2.1.1). Catalysed by transketolase: 107222685.
D-Glyceraldehyde 3-phosphate + Sedoheptulose 7-phosphate <=> D-Xylulose 5-phosphate + D-Ribose 5-phosphate. Sedoheptulose 7-phosphate + D-Glyceraldehyde 3-phosphate <=> D-Ribose 5-phosphate + D-Xylulose 5-phosphate (R01641, EC 2.2.1.1). Catalysed by transketolase: 107222685.
D-Ribose 5-phosphate <=> 5-Phospho-alpha-D-ribose 1-diphosphate. ATP + D-Ribose 5-phosphate <=> AMP + 5-Phospho-alpha-D-ribose 1-diphosphate (R01049, EC 2.7.6.1). Catalysed by ribose-phosphate pyrophosphokinase: Prps (107218581).
D-Ribose 5-phosphate <=> D-Ribulose 5-phosphate (R01056, EC 5.3.1.6). Catalysed by ribose 5-phosphate isomerase A: Rpi (107222878).
D-Glyceraldehyde 3-phosphate + Sedoheptulose 7-phosphate <=> D-Erythrose 4-phosphate + D-Fructose 6-phosphate. Sedoheptulose 7-phosphate + D-Glyceraldehyde 3-phosphate <=> D-Erythrose 4-phosphate + D-Fructose 6-phosphate (R08575, EC 2.2.1.2). Catalysed by transaldolase: Taldo (107224556).
D-Fructose 6-phosphate <=> D-Fructose 1,6-bisphosphate. D-Fructose 1,6-bisphosphate + H2O <=> D-Fructose 6-phosphate + Orthophosphate (R00762, EC 3.1.3.11). Catalysed by fructose-1,6-bisphosphatase I: fbp (107217933).
L-2-Aminoadipate <=> 2-Oxoadipate. L-2-Aminoadipate + 2-Oxoglutarate <=> 2-Oxoadipate + L-Glutamate (R01939, EC 2.6.1.39). Catalysed by kynurenine/2-aminoadipate aminotransferase: 107219196, 107221142.
2-Oxoadipate <=> Glutaryl-CoA. 2-Oxoadipate + CoA + NAD+ <=> Glutaryl-CoA + CO2 + NADH + H+ (R01933, EC 1.2.1.-). Catalysed by dihydrolipoyl dehydrogenase: 107225672; 2-oxoglutarate dehydrogenase E2 component (dihydrolipoamide succinyltransferase): 107219214; 2-oxoadipate dehydrogenase E1 component: 107222453.
Glutaryl-CoA <=> Crotonoyl-CoA. Glutaryl-CoA + Electron-transferring flavoprotein <=> Crotonoyl-CoA + Reduced electron-transferring flavoprotein + CO2 (R02488, EC 1.3.8.6). Catalysed by glutaryl-CoA dehydrogenase: 107225140.
L-2-Aminoadipate 6-semialdehyde <=> N6-(L-1,3-Dicarboxypropyl)-L-lysine. N6-(L-1,3-Dicarboxypropyl)-L-lysine + NAD+ + H2O <=> L-Glutamate + L-2-Aminoadipate 6-semialdehyde + NADH + H+ (R02313, EC 1.5.1.9). Catalysed by alpha-aminoadipic semialdehyde synthase: LKRSDH (107227399).
N6-(L-1,3-Dicarboxypropyl)-L-lysine <=> L-Lysine. N6-(L-1,3-Dicarboxypropyl)-L-lysine + NADP+ + H2O <=> L-Lysine + 2-Oxoglutarate + NADPH + H+ (R00716, EC 1.5.1.8). Catalysed by alpha-aminoadipic semialdehyde synthase: LKRSDH.
L-2-Aminoadipate <=> L-2-Aminoadipate 6-semialdehyde. L-2-Aminoadipate 6-semialdehyde + NAD+ + H2O <=> L-2-Aminoadipate + NADH + H+ (R03102, EC 1.2.1.31). Catalysed by aldehyde dehydrogenase family 7 member A1: Aldh7A1.
L-2-Aminoadipate <=> L-2-Aminoadipate 6-semialdehyde. L-2-Aminoadipate 6-semialdehyde + NADP+ + H2O <=> L-2-Aminoadipate + NADPH + H+ (R03103, EC 1.2.1.31). Catalysed by aldehyde dehydrogenase family 7 member A1: Aldh7A1.
Cephalosporin C <=> (7R)-7-(5-Carboxy-5-oxopentanoyl)aminocephalosporinate. Cephalosporin C + H2O + Oxygen <=> (7R)-7-(5-Carboxy-5-oxopentanoyl)aminocephalosporinate + Ammonia + Hydrogen peroxide (R07400, EC 1.4.3.3). Catalysed by D-amino-acid oxidase: Daao2 (107223271).
S-Adenosyl-L-methionine <=> S-Adenosylmethioninamine. S-Adenosyl-L-methionine + H+ <=> S-Adenosylmethioninamine + CO2 (R00178, EC 4.1.1.50). Catalysed by S-adenosylmethionine decarboxylase: SamDC (107226947).
L-Arginine <=> Urea + L-Ornithine. L-Arginine + H2O <=> L-Ornithine + Urea (R00551, EC 3.5.3.1). Catalysed by arginase: arg (107220058).
L-Arginine <=> L-Citrulline. 2 L-Arginine + 4 Oxygen + 3 NADPH + 3 H+ <=> 2 Nitric oxide + 2 L-Citrulline + 3 NADP+ + 4 H2O (R00557, EC 1.14.13.39). Catalysed by nitric-oxide synthase, brain: Nos (107221637).
Isocitrate <=> 2-Oxoglutarate. Isocitrate + NAD+ <=> 2-Oxoglutarate + CO2 + NADH + H+ (R00709, EC 1.1.1.41). Catalysed by isocitrate dehydrogenase (NAD+): Idh3g (107221708), Idh3a (107222990), Idh3b (107225783).
Isocitrate <=> Oxalosuccinate. Isocitrate + NADP+ <=> Oxalosuccinate + NADPH + H+ (R01899, EC 1.1.1.42). Catalysed by isocitrate dehydrogenase: Idh (107224123).
Oxalosuccinate <=> 2-Oxoglutarate. Oxalosuccinate <=> 2-Oxoglutarate + CO2 (R00268, EC 1.1.1.42). Catalysed by isocitrate dehydrogenase: Idh.
(S)-Malate <=> Fumarate. (S)-Malate <=> Fumarate + H2O (R01082, EC 4.2.1.2). Catalysed by fumarate hydratase, class II: 107220057.
D-Glucose 1-phosphate <=> alpha-D-Glucose 6-phosphate (R00959, EC 5.4.2.2). Catalysed by phosphoglucomutase: Pgm1 (107226390); phosphoglucomutase / phosphopentomutase: Pgm2a (107227134).
alpha-D-Glucose 6-phosphate <=> beta-D-Glucose 6-phosphate (R02739, EC 5.1.3.15, 5.3.1.9). Catalysed by glucose-6-phosphate 1-epimerase: 107226373; glucose-6-phosphate isomerase: Pgi (107227127).
beta-D-Glucose 6-phosphate <=> D-Glucono-1,5-lactone 6-phosphate. beta-D-Glucose 6-phosphate + NADP+ <=> D-Glucono-1,5-lactone 6-phosphate + NADPH + H+ (R02736, EC 1.1.1.363, 1.1.1.49). Catalysed by glucose-6-phosphate 1-dehydrogenase: Zw (107217609).
D-Glucono-1,5-lactone 6-phosphate <=> 6-Phospho-D-gluconate. D-Glucono-1,5-lactone 6-phosphate + H2O <=> 6-Phospho-D-gluconate (R02035, EC 3.1.1.31). Catalysed by 6-phosphogluconolactonase: Pgls (107222726).
6-Phospho-D-gluconate <=> D-Ribulose 5-phosphate. 6-Phospho-D-gluconate + NADP+ <=> D-Ribulose 5-phosphate + CO2 + NADPH + H+ (R01528, EC 1.1.1.44). Catalysed by 6-phosphogluconate dehydrogenase: Pgd (107224327).
6-Phospho-D-gluconate <=> D-Ribulose 5-phosphate. 6-Phospho-D-gluconate + NAD+ <=> D-Ribulose 5-phosphate + CO2 + NADH + H+ (R10221, EC 1.1.1.343). Catalysed by 6-phosphogluconate dehydrogenase: Pgd.
beta-D-Glucose 6-phosphate <=> D-Glucono-1,5-lactone 6-phosphate. beta-D-Glucose 6-phosphate + NAD+ <=> D-Glucono-1,5-lactone 6-phosphate + NADH + H+ (R10907, EC 1.1.1.363). Catalysed by glucose-6-phosphate 1-dehydrogenase: Zw.
alpha-D-Glucose 6-phosphate <=> beta-D-Fructose 6-phosphate (R02740, EC 5.3.1.9). Catalysed by glucose-6-phosphate isomerase: Pgi.
alpha-D-Glucose 6-phosphate <=> D-Fructose 6-phosphate (R13199, EC 5.3.1.9). Catalysed by glucose-6-phosphate isomerase: Pgi.
D-Glucose 1-phosphate <=> D-Glucose 6-phosphate (R08639, EC 5.4.2.2). Catalysed by phosphoglucomutase: Pgm1.
D-Glucose 6-phosphate <=> D-Glucose. ATP + D-Glucose <=> ADP + D-Glucose 6-phosphate (R00299, EC 2.7.1.1). Catalysed by hexokinase: 107223766, Hex-A (107225290).
D-Glucose <=> D-Glucono-1,5-lactone. D-Glucose + Quinone <=> D-Glucono-1,5-lactone + Hydroquinone (R00305, EC 1.1.5.9). Catalysed by glucose 1-dehydrogenase (FAD, quinone): 107218467, 107218618, 107218619, 107218630, 107218631, 107218632, 107219042, 107219631, 107220173, 107220179, 107220579, 107222495, 107223192, 107223300, 107224447, 107227006, 107227457, 107227733, 107228177, 107228178, 107228179, 124292597, 124294046, 124294742, 124294743, 124294796, 124296564, 124296565, 124296646.
D-Glucono-1,5-lactone <=> D-Gluconic acid. D-Glucono-1,5-lactone + H2O <=> D-Gluconic acid (R01519, EC 3.1.1.17). Catalysed by gluconolactonase: 107218710, 107225633.
D-Glucose 6-phosphate <=> D-Glucose. D-Glucose 6-phosphate + H2O <=> D-Glucose + Orthophosphate (R00303, EC 3.1.3.9). Catalysed by glucose-6-phosphatase: 107221002.
D-Glucose 6-phosphate <=> D-Fructose 6-phosphate (R00771, EC 5.3.1.9). Catalysed by glucose-6-phosphate isomerase: Pgi.
D-Glucose 6-phosphate <=> 1D-myo-Inositol 3-phosphate (R07324, EC 5.5.1.4). Catalysed by myo-inositol-1-phosphate synthase: Inos (107223663).
1D-myo-Inositol 3-phosphate <=> myo-Inositol. 1D-myo-Inositol 3-phosphate + H2O <=> myo-Inositol + Orthophosphate (R01187, EC 3.1.3.25). Catalysed by myo-inositol-1(or 4)-monophosphatase: 107216952, 107219885, 107219886, 107219887, 124293559.
Starch <=> D-Glucose 1-phosphate. Starch + Orthophosphate <=> Amylose + D-Glucose 1-phosphate (R02111, EC 2.4.1.1). Catalysed by glycogen phosphorylase: Glyp (107221362); glycogen debranching enzyme: 107218721.
Starch <=> Maltose + Dextrin. Starch <=> Dextrin + Maltose (R02112, EC 3.2.1.1). Catalysed by alpha-amylase: 107219798, 107219799, 107219801, 107219804, 107219806.
Maltodextrin <=> Maltose. Maltodextrin + H2O <=> Maltose (R11262, EC 3.2.1.1). Catalysed by alpha-amylase: 107219798, 107219799, 107219801, 107219804, 107219806.
alpha,alpha-Trehalose <=> D-Glucose. alpha,alpha-Trehalose + H2O <=> 2 D-Glucose (R00010, EC 3.2.1.28). Catalysed by alpha,alpha-trehalase: 107219707, 107225388.
Succinate <=> Succinyl-CoA. GTP + Succinate + CoA <=> GDP + Orthophosphate + Succinyl-CoA (R00432, EC 6.2.1.4). Catalysed by succinyl-CoA synthetase alpha subunit: Scsalpha1 (107218442); succinyl-CoA synthetase beta subunit: ScsbetaG (107217316), 107220401, 107226229.
Succinate <=> Succinyl-CoA. ITP + Succinate + CoA <=> IDP + Orthophosphate + Succinyl-CoA (R00727, EC 6.2.1.4). Catalysed by succinyl-CoA synthetase alpha subunit: Scsalpha1; succinyl-CoA synthetase beta subunit: ScsbetaG, 107220401, 107226229.
Succinate <=> Fumarate. Quinone + Succinate <=> Hydroquinone + Fumarate (R02164, EC 1.3.5.1). Catalysed by succinate dehydrogenase (ubiquinone) flavoprotein subunit: 107228139, SdhA (107228141); succinate dehydrogenase (ubiquinone) iron-sulfur subunit: 107220894, SdhB (107221647); succinate dehydrogenase (ubiquinone) cytochrome b560 subunit: 107225757; succinate dehydrogenase (ubiquinone) membrane anchor subunit: SdhD (107224943).
L-Threonine <=> Glycine. L-Threonine <=> Glycine + Acetaldehyde (R00751, EC 4.1.2.48). Catalysed by threonine aldolase: 107226147.
L-Threonine <=> 2-Oxobutanoate. L-Threonine <=> 2-Oxobutanoate + Ammonia (R00996, EC 4.3.1.19). Catalysed by threonine dehydratase: 124293476, 124293477, 124293490, 124293493, 124293495, 124293498, 124293976.
Fe-coproporphyrin III <=> Coproporphyrin III. Fe-coproporphyrin III + 2 H+ <=> Coproporphyrin III + Fe2+ (R11329, EC 4.99.1.9). Catalysed by protoporphyrin/coproporphyrin ferrochelatase: FeCH.
Aminofructose 6-phosphate <=> Iminoerythrose 4-phosphate. Aminofructose 6-phosphate + D-Ribose 5-phosphate <=> Iminoerythrose 4-phosphate + Sedoheptulose 7-phosphate (R06590, EC 2.2.1.1). Catalysed by transketolase: 107222685.
AMP <=> ADP. ATP + AMP <=> 2 ADP (R00127, EC 2.7.4.3). Catalysed by adenylate kinase: 107223477, Ak1 (107224120), Ak2 (107227957); adenylate kinase: Ak6 (107226371).
AMP <=> IMP. AMP + H2O <=> IMP + Ammonia (R00181, EC 3.5.4.6). Catalysed by AMP deaminase: AMPdeam (107221051).
IMP <=> 1-(5'-Phosphoribosyl)-5-formamido-4-imidazolecarboxamide. IMP + H2O <=> 1-(5'-Phosphoribosyl)-5-formamido-4-imidazolecarboxamide (R01127, EC 3.5.4.10). Catalysed by phosphoribosylaminoimidazolecarboxamide formyltransferase / IMP cyclohydrolase: 107224661.
IMP <=> Xanthosine 5'-phosphate. IMP + NAD+ + H2O <=> Xanthosine 5'-phosphate + NADH + H+ (R01130, EC 1.1.1.205). Catalysed by IMP dehydrogenase: 107217035, ras (107217090), 107224640.
Xanthosine 5'-phosphate <=> Xanthosine. Xanthosine 5'-phosphate + H2O <=> Xanthosine + Orthophosphate (R02719, EC 3.1.3.5). Catalysed by 5'-nucleotidase: Nt5b (107227750); 5'-nucleotidase: 107223887, 107224874.
Xanthosine <=> Xanthine. Xanthosine + Orthophosphate <=> Xanthine + alpha-D-Ribose 1-phosphate (R02297, EC 2.4.2.1). Catalysed by purine-nucleoside phosphorylase: 107223684.
AMP <=> ADP. Nucleoside triphosphate + AMP <=> NDP + ADP (R00333, EC 2.7.4.10). Catalysed by nucleoside-triphosphate--adenylate kinase: Ak3 (107218565).
L-Asparagine <=> L-Aspartate. L-Asparagine + H2O <=> L-Aspartate + Ammonia (R00485, EC 3.5.1.1). Catalysed by L-asparaginase / beta-aspartyl-peptidase: 107227038.
Sulfate <=> Adenylyl sulfate. ATP + Sulfate <=> Diphosphate + Adenylyl sulfate (R00529, EC 2.7.7.4). Catalysed by 3'-phosphoadenosine 5'-phosphosulfate synthase: Papss (107220520).
L-Asparagine <=> L-Aspartate. ATP + L-Aspartate + L-Glutamine + H2O <=> AMP + Diphosphate + L-Asparagine + L-Glutamate (R00578, EC 6.3.5.4). Catalysed by asparagine synthase (glutamine-hydrolysing): AsnS (107220936).
N-Acetylornithine <=> L-Ornithine. N-Acetylornithine + H2O <=> Acetate + L-Ornithine (R00669, EC 3.5.1.14). Catalysed by aminoacylase: 107225667.
(S)-Lactate <=> Pyruvate. (S)-Lactate + NAD+ <=> Pyruvate + NADH + H+ (R00703, EC 1.1.1.27). Catalysed by L-lactate dehydrogenase: 107218578, 107218579, 107218585, 107226992.
Ethanol <=> Acetaldehyde. Ethanol + NADP+ <=> Acetaldehyde + NADPH + H+ (R00746, EC 1.1.1.2). Catalysed by alcohol dehydrogenase (NADP+): 107218289, 107224163.
Ethanol <=> Acetaldehyde. Ethanol + NAD+ <=> Acetaldehyde + NADH + H+ (R00754, EC 1.1.1.1). Catalysed by S-(hydroxymethyl)glutathione dehydrogenase / alcohol dehydrogenase: Fdh (107218875).
5-Phosphoribosylamine <=> 5-Phospho-alpha-D-ribose 1-diphosphate. 5-Phosphoribosylamine + Diphosphate + L-Glutamate <=> L-Glutamine + 5-Phospho-alpha-D-ribose 1-diphosphate + H2O (R01072, EC 2.4.2.14). Catalysed by amidophosphoribosyltransferase: 107217477.
L-Leucine <=> 4-Methyl-2-oxopentanoate. L-Leucine + 2-Oxoglutarate <=> 4-Methyl-2-oxopentanoate + L-Glutamate (R01090, EC 2.6.1.42). Catalysed by branched-chain amino acid aminotransferase: Bcat.
Butanoyl-CoA <=> Crotonoyl-CoA. Butanoyl-CoA + FAD <=> FADH2 + Crotonoyl-CoA (R01175, EC 1.3.3.6, 1.3.8.1, 1.3.8.7). Catalysed by acyl-CoA oxidase: Acox3, ACOX1, 107220743; butyryl-CoA dehydrogenase: Arc42 (107227154); acyl-CoA dehydrogenase: Mcad (107227075); short-chain 2-methylacyl-CoA dehydrogenase: 107227763.
alpha-D-Glucose <=> beta-D-Glucose (R01602, EC 5.1.3.3). Catalysed by aldose 1-epimerase: 107221538, 107226970.
beta-D-Glucose <=> beta-D-Glucose 6-phosphate. ATP + beta-D-Glucose <=> ADP + beta-D-Glucose 6-phosphate (R01600, EC 2.7.1.1). Catalysed by hexokinase: 107223766, Hex-A.
beta-D-Glucose <=> beta-D-Glucose 6-phosphate. beta-D-Glucose + ADP <=> beta-D-Glucose 6-phosphate + AMP (R09086, EC 2.7.1.147). Catalysed by ADP-dependent glucokinase: 107217773.
alpha-D-Glucose <=> alpha-D-Glucose 6-phosphate. ATP + alpha-D-Glucose <=> ADP + alpha-D-Glucose 6-phosphate (R01786, EC 2.7.1.1). Catalysed by hexokinase: 107223766, Hex-A.
(S)-3-Hydroxybutanoyl-CoA <=> Acetoacetyl-CoA. (S)-3-Hydroxybutanoyl-CoA + NAD+ <=> Acetoacetyl-CoA + NADH + H+ (R01975, EC 1.1.1.35). Catalysed by 3-hydroxyacyl-CoA dehydrogenase: 107219440.
2-Hexaprenyl-3-methyl-5-hydroxy-6-methoxy-1,4-benzoquinone <=> Ubiquinone-6. 2-Hexaprenyl-3-methyl-5-hydroxy-6-methoxy-1,4-benzoquinone + S-Adenosyl-L-methionine <=> Ubiquinone-6 + S-Adenosyl-L-homocysteine (R02175, EC 2.1.1.64). Catalysed by polyprenyldihydroxybenzoate methyltransferase / 3-demethylubiquinol 3-O-methyltransferase: Coq3.
Bilirubin <=> Bilirubin beta-diglucuronide. 2 UDP-glucuronate + Bilirubin <=> 2 UDP + Bilirubin beta-diglucuronide (R02389, EC 2.4.1.17). Catalysed by glucuronosyltransferase: 107218030, 107218099, 107218100, 107219457, 107219516, 107219630, 107220105, 107220863, 107220900, 107220901, 107221053, 107221076, 107221309, 107222355, 107222506, 107222535, 107222539, 107222540, 107222541, 107222544, 107222545, 107224587, 107225940, 107225941, 107225955, 107225956, 107225957, 107225958, 107225960, 107225962, 107225963, 107227233, 107227234, 107227235, 107227236, 107227377, 107227378, 107228054, 124292818, 124292819, 124295043.
Bilirubin beta-diglucuronide <=> D-Urobilinogen. Bilirubin beta-diglucuronide + 2 H2O + 3 Reduced acceptor <=> D-Urobilinogen + 2 D-Glucuronate + 3 Acceptor (R04979, EC 3.2.1.31). Catalysed by beta-glucuronidase: 107227312.
Bilirubin <=> Biliverdin. Bilirubin + NAD+ <=> Biliverdin + NADH + H+ (R02391, EC 1.3.1.24). Catalysed by biliverdin reductase / flavin reductase: 107221269.
Bilirubin <=> Biliverdin. Bilirubin + NADP+ <=> Biliverdin + NADPH + H+ (R02393, EC 1.3.1.24). Catalysed by biliverdin reductase / flavin reductase: 107221269.
Long-chain acyl-CoA <=> Long-chain alcohol. Long-chain acyl-CoA + 2 NADPH + 2 H+ <=> Long-chain alcohol + 2 NADP+ + CoA (R10104, EC 1.2.1.84). Catalysed by alcohol-forming fatty acyl-CoA reductase: 107217116, 107217897, 107217921, 107218716, 107220532, 107220925, 107220977, 107222706, 107222711, 107222715, 107224402, 107225872, 107226041, 107226042, 107226043, 107226045, 107226166, 107226168, 107226282, 107227519, 107227520, 107228002, FAR1 (107228003), 124293468, 124293492, 124293967.
(S)-3-Hydroxybutanoyl-CoA <=> Crotonoyl-CoA. (S)-3-Hydroxybutanoyl-CoA <=> Crotonoyl-CoA + H2O (R03026, EC 4.2.1.17). Catalysed by enoyl-CoA hydratase: Echs1 (107225458); enoyl-CoA hydratase / long-chain 3-hydroxyacyl-CoA dehydrogenase: Mtpalpha (107219381).
(S)-2-Methylbutanoyl-CoA <=> 2-Methylbut-2-enoyl-CoA. (S)-2-Methylbutanoyl-CoA + Acceptor <=> 2-Methylbut-2-enoyl-CoA + Reduced acceptor (R03172, EC 1.3.8.1, 1.3.8.5, 1.3.8.7). Catalysed by butyryl-CoA dehydrogenase: Arc42; acyl-CoA dehydrogenase: Mcad; short-chain 2-methylacyl-CoA dehydrogenase: 107227763.
Links (S)-2-Methylbutanoyl-CoA and CoA. (S)-2-Methylbutanoyl-CoA + Enzyme N6-(dihydrolipoyl)lysine <=> CoA + [Dihydrolipoyllysine-residue (2-methylpropanoyl)transferase] S-(2-methylbutanoyl)dihydrolipoyllysine (R03174, EC 2.3.1.168). Catalysed by 2-oxoisovalerate dehydrogenase E2 component (dihydrolipoyl transacylase): Dbct (107217581).
(2E,6E)-Farnesol <=> 2-trans,6-trans-Farnesal. (2E,6E)-Farnesol + NADP+ <=> 2-trans,6-trans-Farnesal + NADPH + H+ (R03264, EC 1.1.1.216). Catalysed by NADP+-dependent farnesol dehydrogenase: 107218911, 107219107, 107219161, 107219317, 107219325, 107219326, 107219327, 107219331, 107219333, 107219334, 107219335, 107223160, 107224591, 124295189.
5-Phosphoribosylamine <=> 5'-Phosphoribosylglycinamide. ATP + 5-Phosphoribosylamine + Glycine <=> ADP + Orthophosphate + 5'-Phosphoribosylglycinamide (R04144, EC 6.3.4.13). Catalysed by phosphoribosylamine--glycine ligase / phosphoribosylglycinamide formyltransferase / phosphoribosylformylglycinamidine cyclo-ligase: Gart (107220898).
5'-Phosphoribosylglycinamide <=> 5'-Phosphoribosyl-N-formylglycinamide. 10-Formyltetrahydrofolate + 5'-Phosphoribosylglycinamide <=> Tetrahydrofolate + 5'-Phosphoribosyl-N-formylglycinamide (R04325, EC 2.1.2.2). Catalysed by phosphoribosylamine--glycine ligase / phosphoribosylglycinamide formyltransferase / phosphoribosylformylglycinamidine cyclo-ligase: Gart.
5'-Phosphoribosyl-N-formylglycinamide <=> 2-(Formamido)-N1-(5'-phosphoribosyl)acetamidine. ATP + 5'-Phosphoribosyl-N-formylglycinamide + L-Glutamine + H2O <=> ADP + Orthophosphate + 2-(Formamido)-N1-(5'-phosphoribosyl)acetamidine + L-Glutamate (R04463, EC 6.3.5.3). Catalysed by phosphoribosylformylglycinamidine synthase: Pfas (107222941).
2-(Formamido)-N1-(5'-phosphoribosyl)acetamidine <=> Aminoimidazole ribotide. ATP + 2-(Formamido)-N1-(5'-phosphoribosyl)acetamidine <=> ADP + Orthophosphate + Aminoimidazole ribotide (R04208, EC 6.3.3.1). Catalysed by phosphoribosylamine--glycine ligase / phosphoribosylglycinamide formyltransferase / phosphoribosylformylglycinamidine cyclo-ligase: Gart.
1-(5-Phospho-D-ribosyl)-5-amino-4-imidazolecarboxylate <=> Aminoimidazole ribotide. 1-(5-Phospho-D-ribosyl)-5-amino-4-imidazolecarboxylate <=> Aminoimidazole ribotide + CO2 (R04209, EC 4.1.1.21). Catalysed by phosphoribosylaminoimidazole carboxylase / phosphoribosylaminoimidazole-succinocarboxamide synthase: Paics (107217478).
1-(5-Phospho-D-ribosyl)-5-amino-4-imidazolecarboxylate <=> 1-(5'-Phosphoribosyl)-5-amino-4-(N-succinocarboxamide)-imidazole. ATP + 1-(5-Phospho-D-ribosyl)-5-amino-4-imidazolecarboxylate + L-Aspartate <=> ADP + Orthophosphate + 1-(5'-Phosphoribosyl)-5-amino-4-(N-succinocarboxamide)-imidazole (R04591, EC 6.3.2.6). Catalysed by phosphoribosylaminoimidazole carboxylase / phosphoribosylaminoimidazole-succinocarboxamide synthase: Paics.
1-(5'-Phosphoribosyl)-5-amino-4-imidazolecarboxamide <=> 1-(5'-Phosphoribosyl)-5-formamido-4-imidazolecarboxamide. 10-Formyltetrahydrofolate + 1-(5'-Phosphoribosyl)-5-amino-4-imidazolecarboxamide <=> Tetrahydrofolate + 1-(5'-Phosphoribosyl)-5-formamido-4-imidazolecarboxamide (R04560, EC 2.1.2.3). Catalysed by phosphoribosylaminoimidazolecarboxamide formyltransferase / IMP cyclohydrolase: 107224661.
(2S,3S)-3-Hydroxy-2-methylbutanoyl-CoA <=> 2-Methylacetoacetyl-CoA. (2S,3S)-3-Hydroxy-2-methylbutanoyl-CoA + NAD+ <=> 2-Methylacetoacetyl-CoA + NADH + H+ (R04203, EC 1.1.1.178, 1.1.1.35). Catalysed by 3-hydroxyacyl-CoA dehydrogenase: 107219440; 3-hydroxyacyl-CoA dehydrogenase / 3-hydroxy-2-methylbutyryl-CoA dehydrogenase: scu (107224820).
(2S,3S)-3-Hydroxy-2-methylbutanoyl-CoA <=> 2-Methylbut-2-enoyl-CoA. (2S,3S)-3-Hydroxy-2-methylbutanoyl-CoA <=> 2-Methylbut-2-enoyl-CoA + H2O (R04204, EC 4.2.1.17). Catalysed by enoyl-CoA hydratase: Echs1; enoyl-CoA hydratase / long-chain 3-hydroxyacyl-CoA dehydrogenase: Mtpalpha.
1,7-Dimethylxanthine <=> 1,7-Dimethyluric acid. 1,7-Dimethylxanthine + Oxygen + H2O <=> 1,7-Dimethyluric acid + Hydrogen peroxide (R07977, EC 1.17.3.2). Catalysed by xanthine dehydrogenase/oxidase: 107217249, ry (107227130).
alpha-D-Glucose <=> alpha-D-Glucose 6-phosphate. alpha-D-Glucose + ADP <=> alpha-D-Glucose 6-phosphate + AMP (R09085, EC 2.7.1.147). Catalysed by ADP-dependent glucokinase: 107217773.
Very-long-chain (3R)-3-hydroxyacyl-CoA <=> Very-long-chain 3-oxoacyl-CoA. Very-long-chain (3R)-3-hydroxyacyl-CoA + NADP+ <=> Very-long-chain 3-oxoacyl-CoA + NADPH + H+ (R10826, EC 1.1.1.330). Catalysed by 17beta-estradiol 17-dehydrogenase / very-long-chain 3-oxoacyl-CoA reductase: 107220904, 107224542.
Very-long-chain (3R)-3-hydroxyacyl-CoA <=> Very-long-chain trans-2,3-dehydroacyl-CoA. Very-long-chain (3R)-3-hydroxyacyl-CoA <=> Very-long-chain trans-2,3-dehydroacyl-CoA + H2O (R10827, EC 4.2.1.134). Catalysed by very-long-chain (3R)-3-hydroxyacyl-CoA dehydratase: Hacd2 (107217938), Hacd1 (107221863).
Very-long-chain trans-2,3-dehydroacyl-CoA <=> Very-long-chain acyl-CoA. Very-long-chain acyl-CoA + NADP+ <=> Very-long-chain trans-2,3-dehydroacyl-CoA + NADPH + H+ (R10828, EC 1.3.1.93). Catalysed by very-long-chain enoyl-CoA reductase: Sc2 (107222019).
UDP-glucose <=> D-Glucose 1-phosphate. UTP + D-Glucose 1-phosphate <=> Diphosphate + UDP-glucose (R00289, EC 2.7.7.9). Catalysed by UTP--glucose-1-phosphate uridylyltransferase: UGP (107220498).
UDP-glucose <=> Amylose. UDP-glucose + Amylose <=> UDP + Amylose (R00292, EC 2.4.1.11). Catalysed by glycogen synthase: GlyS (107218726).
D-Fructose <=> D-Fructose 6-phosphate. ATP + D-Fructose <=> ADP + D-Fructose 6-phosphate (R00760, EC 2.7.1.1). Catalysed by hexokinase: 107223766, Hex-A.
Sucrose <=> D-Fructose. Sucrose + H2O <=> D-Fructose + D-Glucose (R00801, EC 3.2.1.20). Catalysed by alpha-glucosidase: 107217014, 107222278, 107223424, 107223750, 107224615, Hbg3 (107224616), 107224617, 124293080, 124293255; lysosomal alpha-glucosidase: 107218351, 107218358.
UDP-glucose <=> alpha,alpha'-Trehalose 6-phosphate. UDP-glucose + alpha-D-Glucose 6-phosphate <=> UDP + alpha,alpha'-Trehalose 6-phosphate (R02737, EC 2.4.1.15). Catalysed by trehalose 6-phosphate synthase/phosphatase: Tps1 (107226103).
alpha,alpha'-Trehalose 6-phosphate <=> alpha,alpha-Trehalose. alpha,alpha'-Trehalose 6-phosphate + H2O <=> alpha,alpha-Trehalose + Orthophosphate (R02778, EC 3.1.3.12). Catalysed by trehalose 6-phosphate synthase/phosphatase: Tps1.
(S)-3-Methyl-2-oxopentanoic acid + Enzyme N6-(lipoyl)lysine <=> [Dihydrolipoyllysine-residue (2-methylpropanoyl)transferase] S-(2-methylbutanoyl)dihydrolipoyllysine + CO2 (R04225, EC 1.2.4.4). Catalysed by 2-oxoisovalerate dehydrogenase E1 component subunit alpha: BckdhA (107222655); 2-oxoisovalerate dehydrogenase E1 component subunit beta: BckdhB (107217108).
Enzyme N6-(dihydrolipoyl)lysine + NAD+ <=> Enzyme N6-(lipoyl)lysine + NADH + H+ (R07618, EC 1.8.1.4). Catalysed by dihydrolipoyl dehydrogenase: 107225672.

Other genes on the map
107226872: putative inositol monophosphatase 3 [K15759; EC 3.1.3.7]

The pathway described above: Biosynthesis of secondary metabolites - Neodiprion lecontei (redheaded pine sawfly)
KEGG pathway nlo01110

Modules complete in this genome
C10-C20 isoprenoid biosynthesis, non-plant eukaryotes (M00367)
C5 isoprenoid biosynthesis, mevalonate pathway (M00095)
Heme biosynthesis, animals and fungi, glycine => heme (M00868)
